# Nitrogen cycle - Mycobacterium tuberculosis variant bovis BCG ATCC 35743
KEGG pathway mbx01310
Organism: Mycobacterium tuberculosis variant bovis BCG ATCC 35743 (Prokaryotes > Bacteria > Actinomycetota > Mycobacterium)
Genes are placed on KEGG's reference pathway by orthology. The organism may not use every step.
Only part of this genome's gene assignments is listed here.
Class: Pathway map

## Dissimilatory nitrate reduction, nitrate => ammonia (module M00530, complete in this genome)
1) Nitrate => Nitrite. Nitrite + Acceptor + H2O <=> Nitrate + Reduced acceptor (R00798, EC 1.7.99.-). Catalysed by nitrate reductase / nitrite oxidoreductase, alpha subunit: BCGT_0993, BCGT_1550; nitrate reductase / nitrite oxidoreductase, beta subunit: BCGT_0994; nitrate reductase gamma subunit: BCGT_0996. Alternatively: Nitrate + Hydroquinone <=> Nitrite + Quinone + H2O (R09497, EC 1.7.5.1). Catalysed by nitrate reductase / nitrite oxidoreductase, alpha subunit: BCGT_0993, BCGT_1550; nitrate reductase / nitrite oxidoreductase, beta subunit: BCGT_0994; nitrate reductase gamma subunit: BCGT_0996.
2) Nitrite => Ammonia. Ammonia + 3 NAD+ + 2 H2O <=> Nitrite + 3 NADH + 3 H+ (R00787, EC 1.7.1.15). Catalysed by nitrite reductase (NADH) large subunit: BCGT_0017; nitrite reductase (NADH) small subunit: BCGT_0018.

## Modules complete in this genome
  Dissimilatory nitrate reduction, nitrate => ammonia (M00530)
